One subsystem of filtered-Reactions.tbl (DriesClose/Validation-PaRMMoSaHN), a genome-scale metabolic model of an organism or community that the file does not name: 6 reactions and 6 genes.

1. L-Homoserine:NAD+ oxidoreductase, EC 1.1.1.3
   H+ + NADH + L-Aspartate4-semialdehyde => NAD + L-Homoserine  (cytosol)
   Genes: EGBHEG_21650

2. ATP:L-homoserine O-phosphotransferase, EC 2.7.1.39
   ATP + L-Homoserine => H+ + ADP + O-Phospho-L-homoserine  (cytosol)
   Genes: EGBHEG_20170

3. O-phospho-L-homoserine phosphate-lyase (adding water;L-threonine-forming), EC 4.2.3.1
   H2O + O-Phospho-L-homoserine <=> Phosphate + L-Threonine  (cytosol)
   Genes: EGBHEG_20165 or EGBHEG_23945

4. L-Homoserine:NADP+ oxidoreductase, EC 1.1.1.3
   H+ + NADPH + L-Aspartate4-semialdehyde => NADP + L-Homoserine  (cytosol)
   Genes: EGBHEG_21650

5. L-Aspartate-4-semialdehyde:NADP+ oxidoreductase (phosphorylating), EC 1.2.1.11
   Phosphate + NADP + L-Aspartate4-semialdehyde <=> H+ + NADPH + 4-Phospho-L-aspartate  (cytosol)
   Genes: EGBHEG_00225 or EGBHEG_25425

6. O-Phospho-4-hydroxy-L-threonine phospho-lyase (adding water), EC 4.2.3.1
   H2O + 4-(Phosphonooxy)-threonine <=> Phosphate + 4-Hydroxy-L-threonine  (cytosol)
   Genes: EGBHEG_20165 or EGBHEG_23945

Genes: EGBHEG_20165, EGBHEG_23945, EGBHEG_20170, EGBHEG_21650, EGBHEG_00225, EGBHEG_25425

Subsystem: THRBIOSYN-GS